One subsystem of Path2Models BMID000000142451, a genome-scale metabolic model of Streptomyces albus J1074: 6 reactions and 3 genes.
The model assigns no subsystems; reactions are grouped by the KEGG pathway of their KEGG reaction, so a group may be only a fragment of its pathway. Arrows are two-way because the pipeline did not curate directions.

- AMP + a [lipoyl-carrier protein] N6-lipoyl-L-lysine <-> lipoyl-AMP(1-) + apoprotein in the intracellular. R07771 (EC 2.7.7.63), encoded by XNR_0483. KEGG R07771.
- H(+) + lipoate + ATP <-> diphosphate(3-) + lipoyl-AMP(1-) in the intracellular. ATP:lipoate adenylyltransferase (EC 2.7.7.63), encoded by XNR_0483. KEGG R07770.
- holo-[acyl-carrier protein] + a [lipoyl-carrier protein] N6-lipoyl-L-lysine <-> Lipoyl-[acp] + apoprotein in the intracellular. lipoyl-[acp]:protein N6-lipoyltransferase (EC 2.3.1.181), encoded by XNR_4689. KEGG R07769.
- 2 5'-deoxyadenosine + 2 L-methionine zwitterion + Lipoyl-[acp] <-> 2 S-adenosyl-L-methionine + 2 a sulfur acceptor + octanoyl-[acyl-carrier protein] in the intracellular. octanoyl-[acp]:sulfur sulfurtransferase (EC 2.8.1.8), encoded by XNR_4688. KEGG R07768.
- 2 5'-deoxyadenosine + 2 L-methionine zwitterion + a [lipoyl-carrier protein] N6-lipoyl-L-lysine <-> 2 S-adenosyl-L-methionine + Protein N6-(octanoyl)lysine + 2 a sulfur acceptor in the intracellular. protein N6-(octanoyl)lysine:sulfur sulfurtransferase (EC 2.8.1.8), encoded by XNR_4688. KEGG R07767.
- apoprotein + octanoyl-[acyl-carrier protein] <-> Protein N6-(octanoyl)lysine + holo-[acyl-carrier protein] in the intracellular. octanoyl-[acp]:protein N6-octanoyltransferase (EC 2.3.1.181), encoded by XNR_4689. KEGG R07766.

Subsystem: Lipoic acid metabolism